Glycine, serine, alanine, and threonine metabolism in Lactobacillus plantarum subsp plantarum ATCC 14917
Subsystem of AGORA2 Lactobacillus plantarum subsp plantarum ATCC 14917, a genome-scale metabolic model of Lactobacillus plantarum subsp plantarum ATCC 14917, version 2.01. It holds 16 reactions and 15 genes.
Reactions are grouped by the subsystem they have in other AGORA2 strains.

reaction | equation | compartment | EC | gene rule | PMID
L-2-amino-3-oxobutanoate decarboxylation (spontaneous) | L-2-amino-3-oxobutanoic acid + H+ → ammonioacetone + CO2 | cytoplasm | 1.1.1.381 | - | -
aspartate kinase, irreversible | L-aspartate + ATP → 4-Phospho-L-aspartate + ADP | cytoplasm | - | 525338.3.1180.peg or 525338.3.1529.peg or 525338.3.2826.peg | -
aspartate-semialdehyde dehydrogenase | L-Aspartate 4-semialdehyde + NADP+ + phosphate ⇌ 4-Phospho-L-aspartate + H+ + NADPH | cytoplasm | 1.2.1.11 | 525338.3.959_2.peg | -
glycine cleavage complex | S-Aminomethyldihydrolipoylprotein + 5,6,7,8-Tetrahydrofolate → Dihydrolipolprotein + 5,10-Methylenetetrahydrofolate + Ammonium | cytoplasm | 2.1.2.10 | 525338.3.peg.222 | -
glycine-cleavage complex | Dihydrolipolprotein + NAD+ → H+ + Lipoylprotein + NADH | cytoplasm | 1.8.1.4 | 525338.3.peg.222 or 525338.3.peg.222 | -
Glycine Hydroxymethyltransferase, Reversible | L-serine + 5,6,7,8-Tetrahydrofolate ⇌ Glycine + H2O + 5,10-Methylenetetrahydrofolate | cytoplasm | 2.1.2.1 | 525338.3.1746.peg | -
glycerate dehydrogenase | H+ + 3-hydroxypyruvate + NADH ⇌ D-glycerate + NAD+ | cytoplasm | 1.1.1.29 | 525338.3.peg.1362 | -
Glycerate dehydrogenase (NADP) | H+ + 3-hydroxypyruvate + NADPH ⇌ D-glycerate + NADP+ | cytoplasm | 1.1.1.79, 1.1.1.81 | 525338.3.peg.1362 | -
homoserine dehydrogenase (NADH) | L-homoserine + NAD+ ⇌ L-Aspartate 4-semialdehyde + H+ + NADH | cytoplasm | 1.1.1.3 | 525338.3.1160.peg or 525338.3.987.peg | -
homoserine dehydrogenase (NADPH) | L-homoserine + NADP+ ⇌ L-Aspartate 4-semialdehyde + H+ + NADPH | cytoplasm | 1.1.1.3 | 525338.3.1160.peg or 525338.3.987.peg | -
homoserine kinase | ATP + L-homoserine → ADP + H+ + O-phosphonato-L-homoserine(2-) | cytoplasm | 2.7.1.39 | 525338.3.1161_6.peg | -
Threonine Synthase | H2O + O-phosphonato-L-homoserine(2-) → phosphate + L-threonine | cytoplasm | 4.2.3.1 | 525338.3.772.peg | -
3-Phospho-D-glycerateNAD+ 2-oxidoreductase | 3-Phospho-D-glycerate + NAD+ ⇌ 3-phosphonatooxypyruvate(3-) + H+ + NADH | cytoplasm | 1.1.1.95 | 525338.3.139.peg or 525338.3.745.peg | -
Phosphoserine Transaminase | 3-phosphonatooxypyruvate(3-) + L-glutamate → 2-Oxoglutarate + O-Phospho-L-serine | cytoplasm | 2.6.1.52 | 525338.3.140_2.peg | -
Phosphoserine Phosphatase (L-Serine) | H2O + O-Phospho-L-serine → phosphate + L-serine | cytoplasm | 3.1.3.3 | - | -
d_Serine deaminase | D-serine → Ammonium + Pyruvate | cytoplasm | 4.3.1.18 | 525338.3.peg.757 | -

Genes: 525338.3.959_2.peg, 525338.3.1180.peg, 525338.3.1529.peg, 525338.3.2826.peg, 525338.3.peg.222, 525338.3.1746.peg, 525338.3.peg.1362, 525338.3.1160.peg, 525338.3.987.peg, 525338.3.1161_6.peg, 525338.3.139.peg, 525338.3.745.peg, 525338.3.140_2.peg, 525338.3.peg.757, 525338.3.772.peg